Model Exported from COBRA Toolbox (emilpaulitz/PCM): MetaCyc:vitamin E biosynthesis (tocotrienols)
Organism: Arabidopsis thaliana
6 reactions and 4 genes.

reaction | equation | compartment | EC | gene rule | PMID
R10708: geranylgeranyl-diphosphate:homogentisate geranylgeranyltransferase | Geranylgeranyl_diphosphate + Homogentisate → CO2, carbon dioxide + Diphosphate, Pyrophosphate + 6-Geranylgeranyl-2-methylbenzene-1,4-diol | chloroplast | 2.5.1.116 | Os06g0646900 | -
R10710: S-adenosyl-L-methionine:6-geranylgeranyl-2-methylbenzene-1,4-diol C3-methyltransferase | S-Adenosylmethionine + 6-Geranylgeranyl-2-methylbenzene-1,4-diol ⇌ Adenosylhomocysteine + H+, proton + 6-Geranylgeranyl-2,3-dimethylbenzene-1,4-diol | chloroplast | 2.1.1.295 | APG1 | -
R10491: S-adenosyl-L-methionine:gamma-tocotrienol 5-O-methyltransferase | S-Adenosylmethionine + gamma-Tocotrienol ⇌ Adenosylhomocysteine + H+, proton + alpha-Tocotrienol | chloroplast | 2.1.1.95 | G-TMT | -
R10492: S-adenosyl-L-methionine:delta-tocotrienol 5-O-methyltransferase | S-Adenosylmethionine + delta-Tocotrienol ⇌ Adenosylhomocysteine + H+, proton + beta-Tocotrienol | chloroplast | 2.1.1.95 | G-TMT | -
R10624: gamma-tocotrienol lyase (decyclizing) | gamma-Tocotrienol ⇌ 6-Geranylgeranyl-2,3-dimethylbenzene-1,4-diol | chloroplast | 5.5.1.24 | VTE1 | -
R10623: delta-tocotrienol lyase (decyclizing) | delta-Tocotrienol ⇌ 6-Geranylgeranyl-2-methylbenzene-1,4-diol | chloroplast | 5.5.1.24 | VTE1 | -

Genes: Os06g0646900, APG1, VTE1, G-TMT